# De Novo Triacylglycerol Biosynthesis TG(18:0/15:0/20:5(5Z,8Z,11Z,14Z,17Z)) (SMP0152200)

Organism: Bos taurus
Category: Metabolite Pathway / Metabolic
Propagated by homology from SMP0018284

## Reactions among these elements
1. Dihydroxyacetone phosphate + NADH => Glycerol 3-phosphate + NAD; catalyst: Glycerol-3-phosphate dehydrogenase [NAD(+)], cytoplasmic (GPD1)
2. Stearoyl-CoA + Glycerol 3-phosphate => Coenzyme A + LysoPA(18:0/0:0); catalyst: Glycerol-3-phosphate acyltransferase (GNPAT), glycerol-3-phosphate acyltransferase
3. LysoPA(18:0/0:0) + Pentadecanoyl-CoA => Coenzyme A + PA(18:0/15:0); catalyst: 1-Acyl-sn-glycerol-3-phosphate acyltransferase
4. PA(18:0/15:0) + Water => DG(18:0/15:0/0:0) + Phosphate; catalyst: Phosphatidate phosphatase
5. DG(18:0/15:0/0:0) + Eicosapentaenoyl-CoA => TG(18:0/15:0/20:5(5Z,8Z,11Z,14Z,17Z)) + Coenzyme A; catalyst: Diacylglycerol O-acyltransferase

## Proteins
Glycerol-3-phosphate dehydrogenase [NAD(+)], cytoplasmic (GPD1, Q5EA88)

## Metabolites
Coenzyme A; DG(18:0/15:0/0:0); Dihydroxyacetone phosphate; Eicosapentaenoyl-CoA; Glycerol 3-phosphate; Hydrogen Ion; LysoPA(18:0/0:0); NAD; NADH; PA(18:0/15:0); Pentadecanoyl-CoA; Phosphate; Stearoyl-CoA; TG(18:0/15:0/20:5(5Z,8Z,11Z,14Z,17Z)); Water

## Summary
A triglyceride (TG, triacylglycerol, TAG, or triacylglyceride) is an ester derived from glycerol and three fatty acids. Triglycerides are the main constituents of body fat in humans and other animals, as well as vegetable fat. They are also present in the blood to enable the bidirectional transference of adipose fat and blood glucose from the liver, and are a major component of human skin oils. (Wikipedia) De novo biosynthesis of triglycerides is also known as the phosphatidic acid pathway, and it is mainly associated with the liver and adipose tissue. All membrane-localized enzymes are coloured dark green in the image. First, dihydroxyacetone phosphate (or glycerone phosphate) from glycolysis is used by the cytosolic enzyme glycerol-3-phosphate dehydrogenase [NAD(+)] to synthesize sn-glycerol 3-phosphate. Second, the mitochondrial outer membrane enzyme glycerol-3-phosphate acyltransferase esterifies an acyl-group to the sn-1 position of sn-glycerol 3-phosphate to form 1-acyl-sn-glycerol 3-phosphate (lysophosphatidic acid or LPA). The next three steps are localized to the endoplasmic reticulum membrane. The enzyme 1-acyl-sn-glycerol-3-phosphate acyltransferase converts LPA into phosphatidic acid (1,2-diacyl-sn-glycerol 3-phosphate) by esterifying an acyl-group to the sn-2 position of the glycerol backbone. Next, magnesium-dependent phosphatidate phosphatase catalyzes the conversion of phosphatidic acid into diacylglycerol. Last, the enzyme diacylglycerol O-acyltransferase synthesizes triacylglycerol from diacylglycerol and a fatty acyl-CoA.

## References
PMID 16305752, PMID 16276094, PMID 11860120, PMID 19393038, PMID 11827942, PMID 12077321